Fatty Acid Metabolism in an organism or community that the file does not name
Subsystem of 1124_or_mb1_mdr_rdr_dp_mb2_lib_bz_fix (JorgeAEP/JorgeEspejel_MasterThesis), a genome-scale metabolic model of an organism or community that the file does not name. It holds 9 reactions and 1 gene.
The model file names no subsystems; reactions are grouped by the subsystem or pathway that their identifiers have in BiGG, VMH, KEGG or MetaCyc, so a group may be only a fragment of its pathway.

reaction | equation | compartment | EC | gene rule | PMID
HDECH | 1-hexadecanoyl-sn-glycerol 3-phosphate + H2O ⇌ Glycerol 3-phosphate + 3 H+ + Hexadecenoate (n-C16:1) | cytosol | - | - | -
PLIPA1E160 | H2O + Phosphatidylethanolamine (dihexadecanoyl, n-C16:0) → 2-Acyl-sn-glycero-3-phosphoethanolamine (n-C16:0) + H+ + Hexadecanoate (n-C16:0) | cytosol | 3.1.1.32 | - | -
FAS180: Fatty acid synthase  n C180 | 3 H+ + Hexadecanoate (n-C16:0) + Malonyl CoA + 2 Nicotinamide adenine dinucleotide phosphate - reduced → CO2 + Coenzyme A + H2O + 2 Nicotinamide adenine dinucleotide phosphate + Octadecanoate (n-C18:0) | cytosol | 2.3.1.85 | NDLJNA_00576 | -
FAO3: Fatty acid oxidation (octadecanoate) | ATP + 9 Coenzyme A + 8 Flavin adenine dinucleotide oxidized + 8 H2O + 8 Nicotinamide adenine dinucleotide + Octadecanoate (n-C18:0) → 9 Acetyl-CoA + AMP + 8 Flavin adenine dinucleotide reduced + 8 H+ + 8 Nicotinamide adenine dinucleotide - reduced + Diphosphate | cytosol | - | - | -
FAS80_L: Fatty acid synthase  n C80   lumped reaction | Acetyl-CoA + 8 H+ + 3 Malonyl CoA + 6 Nicotinamide adenine dinucleotide phosphate - reduced → 3 CO2 + 4 Coenzyme A + 2 H2O + 6 Nicotinamide adenine dinucleotide phosphate + Octanoate (n-C8:0) | cytosol | 2.3.1.85 | NDLJNA_00576 | -
FAS100: Fatty acid synthase  n C100 | 3 H+ + Malonyl CoA + 2 Nicotinamide adenine dinucleotide phosphate - reduced + Octanoate (n-C8:0) → CO2 + Coenzyme A + Decanoate (n-C10:0) + H2O + 2 Nicotinamide adenine dinucleotide phosphate | cytosol | 2.3.1.85 | NDLJNA_00576 | -
FAS120: Fatty acid synthase  n C120 | Decanoate (n-C10:0) + 3 H+ + Malonyl CoA + 2 Nicotinamide adenine dinucleotide phosphate - reduced → CO2 + Coenzyme A + Dodecanoate (n-C12:0) + H2O + 2 Nicotinamide adenine dinucleotide phosphate | cytosol | 2.3.1.85 | NDLJNA_00576 | -
FAS140: Fatty acid synthase  n C140 | Dodecanoate (n-C12:0) + 3 H+ + Malonyl CoA + 2 Nicotinamide adenine dinucleotide phosphate - reduced → CO2 + Coenzyme A + H2O + 2 Nicotinamide adenine dinucleotide phosphate + Tetradecanoate (n-C14:0) | cytosol | 2.3.1.85 | NDLJNA_00576 | -
FAS160: Fatty acid synthase  n C160 | 3 H+ + Malonyl CoA + 2 Nicotinamide adenine dinucleotide phosphate - reduced + Tetradecanoate (n-C14:0) → CO2 + Coenzyme A + H2O + Hexadecanoate (n-C16:0) + 2 Nicotinamide adenine dinucleotide phosphate | cytosol | 2.3.1.85 | NDLJNA_00576 | -